One subsystem of phaeogem Phytophthora infestans, a genome-scale metabolic model of Phytophthora infestans: 5 reactions and 20 genes.

- (S)-malate <-> fumarate + H2O in the cytosol. (S)-Malate hydro-lyase, encoded by (PITG_00117T0) or (PITG_06604T0).
- a menaquinol + fumarate <-> a menaquinone + succinate in the cytosol. FRD, encoded by (PITG_10951T0 and PITG_17237T0) or (PITG_18354T0) or (PITG_12905T0) or (PITG_11138T0) or (PITG_16480T0) or (PITG_08330T0) or (PITG_19550T0) or (PITG_19547T0).
- succinate + coenzyme A + ATP <-> phosphate + succinyl-CoA + ADP in the cytosol. Succinate:CoA ligase (ADP-forming), encoded by (PITG_02026T0) or (PITG_08881T0).
- (S)-malate + NAD+ <-> oxaloacetate + NADH + H+ in the cytosol. (S)-malate:NAD+ oxidoreductase, encoded by (PITG_21153T0 and PITG_13614T0) or (PITG_15476T0) or (PITG_03916T0) or (PITG_11088T0) or (PITG_13614T0).
- pyruvate + coenzyme A + 2 an oxidized ferredoxin [iron-sulfur] cluster <-> acetyl-CoA + CO2 + 2 a reduced ferredoxin [iron-sulfur] cluster + H+ in the cytosol. pyruvate oxidoreductase, encoded by PITG_20073T0 and PITG_19263T0.

Subsystem: reductive TCA cycle II